filtered-Reactions.tbl (DriesClose/Validation-PaRMMoSaHN): seleno-amino acid detoxification and volatilization III
Organism: an organism or community that the file does not name
4 reactions and 3 genes.

reaction | equation | compartment | EC | gene rule | PMID
L-methionine methanethiol-lyase (deaminating;2-oxobutanoate-forming) | H2O + L-Methionine -> NH3 + MTTL + 2-Oxobutyrate | cytosol | 4.4.1.11 | EABAIN_00305 or EABAIN_04230 or EABAIN_10765 | -
Selenomethionine methanethiol-lyase (deaminating) | H2O + Selenomethionine <-> NH3 + 2-Oxobutyrate + Methaneselenol | cytosol | 4.4.1.1, 4.2.1.15 | EABAIN_00305 or EABAIN_04230 or EABAIN_10765 | -
L-methionine methanethiol-lyase | L-Methionine <-> MTTL + 2-Aminobut-2-enoate | cytosol | 4.4.1.11 | EABAIN_00305 or EABAIN_04230 or EABAIN_10765 | -
2-Aminobut-2-enoate aminohydrolase (spontaneous) | H2O + 2-Aminobut-2-enoate -> NH3 + 2-Oxobutyrate | cytosol | 4.4.1.1, 4.2.1.15 | EABAIN_00305 or EABAIN_04230 or EABAIN_10765 | -